Chlorocyclohexane and chlorobenzene degradation - Burkholderia vietnamiensis LMG 10929
KEGG pathway bve00361
Organism: Burkholderia vietnamiensis LMG 10929 (Prokaryotes > Bacteria > Betaproteobacteria > Burkholderia)
Genes are placed on KEGG's reference pathway by orthology. The organism may not use every step.
Class: Metabolism > Xenobiotics biodegradation and metabolism

Reactions:
- 2,5-Dichloro-carboxymethylenebut-2-en-4-olide => 2,5-Dichloro-4-oxohex-2-enedioate. 2,5-Dichloro-carboxymethylenebut-2-en-4-olide + H2O <=> 2,5-Dichloro-4-oxohex-2-enedioate (R06835, EC 3.1.1.45). Catalysed by carboxymethylenebutenolidase: AK36_4448, AK36_563.
- Chloroacetic acid => Glycolate. Chloroacetic acid + H2O <=> Glycolate + Hydrochloric acid (R05287, EC 3.8.1.2, 3.8.1.3). Catalysed by 2-haloacid dehalogenase: dehII (AK36_1848), AK36_316, dehII (AK36_5862); haloacetate dehalogenase: AK36_4330, AK36_947.
- cis-2-Chloro-4-carboxymethylenebut-2-en-1,4-olide => 2-Chloromaleylacetate. cis-2-Chloro-4-carboxymethylenebut-2-en-1,4-olide + H2O <=> 2-Chloromaleylacetate (R05511, EC 3.1.1.45). Catalysed by carboxymethylenebutenolidase: AK36_4448, AK36_563.
- trans-4-Carboxymethylenebut-2-en-4-olide => 2-Maleylacetate. trans-4-Carboxymethylenebut-2-en-4-olide + H2O <=> 2-Maleylacetate (R06838, EC 3.1.1.45). Catalysed by carboxymethylenebutenolidase: AK36_4448, AK36_563.
- 4-Chlorocatechol => 3-Chloro-cis,cis-muconate. 4-Chlorocatechol + Oxygen <=> 3-Chloro-cis,cis-muconate (R04258, EC 1.13.11.1). Catalysed by catechol 1,2-dioxygenase: catA (AK36_4537), catA (AK36_5307).
- cis-4-Carboxymethylenebut-2-en-4-olide => 2-Maleylacetate. cis-4-Carboxymethylenebut-2-en-4-olide + H2O <=> 2-Maleylacetate (R03893, EC 3.1.1.45). Catalysed by carboxymethylenebutenolidase: AK36_4448, AK36_563.
- 3-Chloro-cis,cis-muconate => Protoanemonin. 3-Chloro-cis,cis-muconate <=> Protoanemonin + Hydrochloric acid + CO2 (R05390, EC 5.5.1.1). Catalysed by muconate cycloisomerase: AK36_4536.
- Protoanemonin => cis-Acetylacrylate. Protoanemonin + H2O <=> cis-Acetylacrylate (R05510, EC 3.1.1.45). Catalysed by carboxymethylenebutenolidase: AK36_4448, AK36_563.
- 4-Chlorocatechol => 5-Chloro-2-hydroxymuconic semialdehyde. 4-Chlorocatechol + Oxygen <=> 5-Chloro-2-hydroxymuconic semialdehyde (R05406, EC 1.13.11.2). Catalysed by catechol 2,3-dioxygenase: AK36_5077.
- Tetrachlorocatechol => Tetrachloro-cis,cis-muconate. Tetrachlorocatechol + Oxygen <=> Tetrachloro-cis,cis-muconate (R09134, EC 1.13.11.1). Catalysed by catechol 1,2-dioxygenase: catA.
- 2,3,5-Trichlorodienelactone => 2,3,5-Trichloromaleylacetate. 2,3,5-Trichlorodienelactone + H2O <=> 2,3,5-Trichloromaleylacetate (R09136, EC 3.1.1.45). Catalysed by carboxymethylenebutenolidase: AK36_4448, AK36_563.
